Cardiolipin Biosynthesis CL(22:6(4Z,7Z,10Z,13Z,16Z,19Z)/16:0/22:5(7Z,10Z,13Z,16Z,19Z)/16:1(9Z)) (SMP0234355)

Organism: Homo sapiens
Category: Metabolite Pathway / Metabolic

Summary:
Cardiolipin (CL) is an important component of the inner mitochondrial membrane where it constitutes about 20% of the total lipid composition. It is essential for the optimal function of numerous enzymes that are involved in mitochondrial energy metabolism (Wikipedia). Cardiolipin biosynthesis occurs mainly in the mitochondria, but there also exists an alternative synthesis route for CDP-diacylglycerol that takes place in the endoplasmic reticulum. This second route may supplement this pathway. All membrane-localized enzymes are coloured dark green in the image. First, dihydroxyacetone phosphate (or glycerone phosphate) from glycolysis is used by the cytosolic enzyme glycerol-3-phosphate dehydrogenase [NAD(+)] to synthesize sn-glycerol 3-phosphate. Second, the mitochondrial outer membrane enzyme glycerol-3-phosphate acyltransferase esterifies an acyl-group to the sn-1 position of sn-glycerol 3-phosphate to form 1-acyl-sn-glycerol 3-phosphate (lysophosphatidic acid or LPA). Third, the enzyme 1-acyl-sn-glycerol-3-phosphate acyltransferase converts LPA into phosphatidic acid (PA or 1,2-diacyl-sn-glycerol 3-phosphate) by esterifying an acyl-group to the sn-2 position of the glycerol backbone. PA is then transferred to the inner mitochondrial membrane to continue cardiolipin synthesis. Fourth, magnesium-dependent phosphatidate cytidylyltransferase catalyzes the conversion of PA into CDP-diacylglycerol. Fifth, CDP-diacylglycerol--glycerol-3-phosphate 3-phosphatidyltransferase synthesizes phosphatidylglycerophosphate (PGP). Sixth, phosphatidylglycerophosphatase and protein-tyrosine phosphatase dephosphorylates PGP to form phosphatidylglycerol (PG). Last, cardiolipin synthase catalyzes the synthesis of cardiolipin by transferring a phosphatidyl group from a second CDP-diacylglycerol to PG. It requires a divalent metal cation cofactor.

Proteins:
Glycerol-3-phosphate dehydrogenase [NAD(+)], cytoplasmic (GPD1, P21695); 1-Acyl-sn-glycerol-3-phosphate acyltransferase epsilon (AGPAT5, Q9NUQ2); Phosphatidate cytidylyltransferase 2 (CDS2, O95674); CDP-diacylglycerol--glycerol-3-phosphate 3-phosphatidyltransferase, mitochondrial (PGS1, Q32NB8); Phosphatidylglycerophosphatase and protein-tyrosine phosphatase 1 (PTPMT1, Q8WUK0); Cardiolipin synthase (CRLS1, Q9UJA2); Glycerol-3-phosphate acyltransferase

Genes in the diagram:
GPAM

Metabolites:
CDP-DG(22:5(7Z,10Z,13Z,16Z,19Z)/16:1(9Z)); CDP-DG(22:6(4Z,7Z,10Z,13Z,16Z,19Z)/16:0); Coenzyme A; Cytidine monophosphate; Cytidine triphosphate; Dihydroxyacetone phosphate; Docosahexaenoyl-CoA; Glycerol 3-phosphate; Hydrogen Ion; LysoPA(22:6(4Z,7Z,10Z,13Z,16Z,19Z)/0:0); NAD; NADH; PA(22:6(4Z,7Z,10Z,13Z,16Z,19Z)/16:0); PG(16:0/16:0); PGP(22:6(4Z,7Z,10Z,13Z,16Z,19Z)/16:0); Phosphate; Pyrophosphate; Water

Reactions among these elements:
1. Cytidine triphosphate + PA(22:6(4Z,7Z,10Z,13Z,16Z,19Z)/16:0) => Pyrophosphate + CDP-DG(22:6(4Z,7Z,10Z,13Z,16Z,19Z)/16:0); catalysed by Phosphatidate cytidylyltransferase 2 (CDS2)
2. Dihydroxyacetone phosphate + NADH => Glycerol 3-phosphate + NAD; catalysed by Glycerol-3-phosphate dehydrogenase [NAD(+)], cytoplasmic (GPD1)
3. CDP-DG(22:6(4Z,7Z,10Z,13Z,16Z,19Z)/16:0) + Glycerol 3-phosphate => PGP(22:6(4Z,7Z,10Z,13Z,16Z,19Z)/16:0) + Cytidine monophosphate; catalysed by CDP-diacylglycerol--glycerol-3-phosphate 3-phosphatidyltransferase, mitochondrial (PGS1)
4. Docosahexaenoyl-CoA + Glycerol 3-phosphate => Coenzyme A + LysoPA(22:6(4Z,7Z,10Z,13Z,16Z,19Z)/0:0); catalysed by Glycerol-3-phosphate acyltransferase (GPAM)

References:
PMID 16678169, PMID 21173190, PMID 22409430, PMID 18238778, PMID 16460752, PMID 24549054, PMID 7772607, PMID 14702039, PMID 17974005